Fatty acid oxidation in Acinetobacter radioresistens SH164
Subsystem of AGORA2 Acinetobacter radioresistens SH164, a genome-scale metabolic model of Acinetobacter radioresistens SH164, version 2.01. It holds 19 reactions and 32 genes.

1. acetyl-CoA C-acyltransferase (butanoyl-CoA) (r) (ACACT2r), EC 2.3.1.16
   Acetyl-CoA + Butanoyl-CoA <-> 3-Oxohexanoyl-CoA + CoA  (cytosol)
   Genes: (HMPREF0018_RS10015 or HMPREF0018_RS06045 or HMPREF0018_RS04880 or HMPREF0018_RS05490 or HMPREF0018_RS03760 or HMPREF0018_RS08865) or (HMPREF0018_RS04880 or WP_005404352.1 or HMPREF0018_RS10015 or HMPREF0018_RS00125 or WP_005014174.1 or HMPREF0018_RS09120 or HMPREF0018_RS05490 or WP_005018967.1 or HMPREF0018_RS03760 or HMPREF0018_RS08865 or WP_005019953.1 or WP_005015545.1 or WP_005016063.1 or HMPREF0018_RS06045)

2. acetyl-CoA C-acyltransferase (hexanoyl-CoA) (r) (ACACT3r), EC 2.3.1.16
   Acetyl-CoA + Hexanoyl-CoA (n-C6:0CoA) <-> 3-Oxooctanoyl-CoA + CoA  (cytosol)
   Genes: HMPREF0018_RS08865 or HMPREF0018_RS04880 or HMPREF0018_RS03760 or HMPREF0018_RS05490 or HMPREF0018_RS10015 or HMPREF0018_RS06045

3. acetyl-CoA C-acyltransferase (octanoyl-CoA) (r) (ACACT4r), EC 2.3.1.16
   Acetyl-CoA + Octanoyl-CoA (n-C8:0CoA) <-> 3-Oxodecanoyl-CoA + CoA  (cytosol)
   Genes: HMPREF0018_RS03760 or HMPREF0018_RS05490 or HMPREF0018_RS04880 or HMPREF0018_RS08865 or HMPREF0018_RS06045 or HMPREF0018_RS10015

4. acetyl-CoA C-acyltransferase (decanoyl-CoA) (r) (ACACT5r), EC 2.3.1.16
   Acetyl-CoA + Decanoyl-CoA (n-C10:0CoA) <-> 3-Oxododecanoyl-CoA + CoA  (cytosol)
   Genes: HMPREF0018_RS08865 or HMPREF0018_RS05490 or HMPREF0018_RS03760 or HMPREF0018_RS04880 or HMPREF0018_RS06045 or HMPREF0018_RS10015

5. acetyl-CoA C-acyltransferase (dodecanoyl-CoA) (r) (ACACT6r), EC 2.3.1.16
   Acetyl-CoA + Dodecanoyl-CoA (n-C12:0CoA) <-> 3-Oxotetradecanoyl-CoA + CoA  (cytosol)
   Genes: HMPREF0018_RS06045 or HMPREF0018_RS10015 or HMPREF0018_RS03760 or HMPREF0018_RS05490 or HMPREF0018_RS04880 or HMPREF0018_RS08865

6. acetyl-CoA C-acyltransferase (tetradecanoyl-CoA) (r) (ACACT7r), EC 2.3.1.16
   Acetyl-CoA + Tetradecanoyl-CoA (n-C14:0CoA) <-> 3-oxopalmitoyl-CoA(4-) + CoA  (cytosol)
   Genes: HMPREF0018_RS08865 or HMPREF0018_RS04880 or HMPREF0018_RS03760 or HMPREF0018_RS05490 or HMPREF0018_RS10015 or HMPREF0018_RS06045

7. Acylcoa Hydrolase, Cis, Cis-11, 14-Eicosadienoyl Coenzyme A (CE4843HYDc)
   cis,cis-11,14-eicosadienoyl-CoA + H2O -> CoA + Cis,Cis-11,14-Eicosadienoic Acid + H+  (cytosol)
   Genes: WP_004682262.1 or WP_005018599.1 or HMPREF0018_RS05130 or HMPREF0018_RS03525

8. (13Z,16Z)-Docosadi-13,16-enoyl-CoA hydrolase (DCOAH)
   (13Z,16Z)-Docosadi-13,16-enoyl-CoA + H2O <-> CoA + 13,16-Docosadienoic acid + 2 H+  (cytosol)
   Genes: WP_005018599.1 or HMPREF0018_RS05130 or WP_004682262.1 or HMPREF0018_RS03525

9. fatty-acyl-ACP hydrolase (FA80ACPHi), EC 3.1.2.21
   H2O + Octanoyl-ACP (n-C8:0ACP) -> acyl carrier protein + H+ + octanoate (n-C8:0)  (cytosol)
   Genes: WP_004682262.1 or WP_005018599.1 or HMPREF0018_RS05130 or HMPREF0018_RS03525

10. Acetyl Coenzyme A Acp Transacylase (ACOATA), EC 2.3.1.38
   acyl carrier protein + Acetyl-CoA <-> Acetyl-ACP + CoA  (cytosol)
   Genes: unknown gene and HMPREF0018_RS07915

11. fatty-acyl-ACP hydrolase (FAACPH)
   Decanoyl-ACP (n-C10:0ACP) + H2O <-> acyl carrier protein + caprate + H+  (cytosol)
   Genes: WP_004682262.1 or WP_005018599.1 or HMPREF0018_RS05130 or HMPREF0018_RS03525

12. Malonyl Coenzyme A-Acp Transacylase (MCOATA), EC 2.3.1.85
   acyl carrier protein + Malonyl-CoA <-> CoA + Malonyl-[acyl-carrier protein]  (cytosol)
   Genes: WP_005018871.1 or HMPREF0018_RS05755 or HMPREF0018_RS08390

13. (3S)-3-Hydroxyacyl-CoA:NAD+ oxidoreductase (HACLCOAOR)
   (S)-3-Hydroxyacyl-CoA + NAD+ <-> 3-Oxoacyl-CoA + H+ + NADH  (cytosol)
   Genes: WP_005016065.1 or WP_005017563.1 or HMPREF0018_RS04885 or HMPREF0018_RS10020 or HMPREF0018_RS13445

14. (S)-3-Hydroxybutanoyl-CoA:NADP+ oxidoreductase (HBCOAOR)
   3-Hydroxybutanoyl-CoA + NADP+ <-> Acetoacetyl-CoA + 2 H+ + NADPH  (cytosol)
   Genes: DOM24_RS03900 or HMPREF0018_RS03235 or HMPREF0018_RS13445

15. Palmitoyl Coenzyme A Hydrolase (HMR_0366), EC 3.1.2.2
   clupanodonyl CoA + H2O -> clupanodonic acid + CoA + H+  (cytosol)
   Genes: HMPREF0018_RS03525 or WP_004682262.1 or WP_005018599.1 or HMPREF0018_RS05130

16. Palmitoyl Coenzyme A Hydrolase (HMR_0382), EC 3.1.2.2
   11Z,14Z,17Z-Eicosatrienoyl Coenzyme A + H2O -> 11,14,17-Eicosatrienoic acid + CoA + H+  (cytosol)
   Genes: HMPREF0018_RS03525 or WP_004682262.1 or WP_005018599.1 or HMPREF0018_RS05130

17. Palmitoyl Coenzyme A Hydrolase (HMR_0414), EC 3.1.2.2
   adrenyl coenzyme A + H2O -> adrenic acid + CoA + H+  (cytosol)
   Genes: WP_004682262.1 or HMPREF0018_RS05130 or WP_005018599.1 or HMPREF0018_RS03525

18. Palmitoyl-CoA:retinol O-acyltransferase (PCOAAT)
   O2 + Palmitoyl-CoA (n-C16:0CoA) + All-trans-Retinol -> Retinyl Palmitate + CoA + H2O  (cytosol)
   Genes: WP_005016545.1 or HMPREF0018_RS10950

19. (5-Glutamyl)-Peptide:Amino-Acid 5-Glutamyltransferase Arachidonic Acid Metabolism (r0641), EC 3.4.19.14
   H2O + leukotriene C4(2-) <-> L-glutamate + Leukotriene D4  (cytosol)
   Genes: WP_005017893.1